A KEGG organism pathway
Organism: Escherichia coli B C3029 (Prokaryotes > Bacteria > Enterobacteria > Escherichia)
Projected from a reference pathway through KEGG orthologs, so not all of it need apply to this organism.

[Reaction sequence 1]
(1) ADP => dADP. dADP + Thioredoxin disulfide + H2O <=> Thioredoxin + ADP (R02017, EC 1.17.4.1). Catalysed by ribonucleoside-diphosphate reductase alpha chain: C3029_15355, C3029_17335; ribonucleoside-diphosphate reductase beta chain: C3029_15360, C3029_17340.
(2) dADP <=> dATP. ATP + dADP <=> ADP + dATP (R01137, EC 2.7.4.6). Catalysed by nucleoside-diphosphate kinase: C3029_16670.
(3) New starting compound: GDP => dGDP. dGDP + Thioredoxin disulfide + H2O <=> GDP + Thioredoxin (R02019, EC 1.17.4.1). Catalysed by ribonucleoside-diphosphate reductase alpha chain: C3029_15355, C3029_17335; ribonucleoside-diphosphate reductase beta chain: C3029_15360, C3029_17340.
(4) dGDP <=> dGTP. ATP + dGDP <=> ADP + dGTP (R01857, EC 2.7.4.6). Catalysed by nucleoside-diphosphate kinase: C3029_16670.
(5) New starting compound: CDP => dCDP. dCDP + Thioredoxin disulfide + H2O <=> Thioredoxin + CDP (R02024, EC 1.17.4.1). Catalysed by ribonucleoside-diphosphate reductase alpha chain: C3029_15355, C3029_17335; ribonucleoside-diphosphate reductase beta chain: C3029_15360, C3029_17340.
(6) dCDP <=> dCTP. ATP + dCDP <=> ADP + dCTP (R02326, EC 2.7.4.6). Catalysed by nucleoside-diphosphate kinase: C3029_16670.
(7) New starting compound: UDP <=> dUDP. dUDP + Thioredoxin disulfide + H2O <=> Thioredoxin + UDP (R02018, EC 1.17.4.1). Catalysed by ribonucleoside-diphosphate reductase alpha chain: C3029_15355, C3029_17335; ribonucleoside-diphosphate reductase beta chain: C3029_15360, C3029_17340.
(8) dUDP <=> dUTP. ATP + dUDP <=> ADP + dUTP (R02331, EC 2.7.4.6). Catalysed by nucleoside-diphosphate kinase: C3029_16670.

[Reaction sequence 2]
(1) UDP <=> dUDP. Reaction R02018 (C3029_15355, C3029_17335, C3029_15360, C3029_17340), as in step 7 of reaction sequence 1.
(2) dUDP <=> dUTP. Reaction R02331 (C3029_16670), as in step 8 of reaction sequence 1.
(3) dUTP => dUMP. dUTP + H2O <=> dUMP + Diphosphate (R02100, EC 3.6.1.23). Catalysed by dUTP diphosphatase: C3029_22330.
(4) dUMP => dTMP. dUMP + 5,10-Methylenetetrahydrofolate <=> Dihydrofolate + dTMP (R02101, EC 2.1.1.45). Catalysed by thymidylate synthase: C3029_18105.
(5) dTMP => dTDP. ATP + dTMP <=> ADP + dTDP (R02094, EC 2.7.4.9). Catalysed by dTMP kinase: C3029_09945.
(6) dTDP <=> dTTP. ATP + dTDP <=> ADP + dTTP (R02093, EC 2.7.4.6). Catalysed by nucleoside-diphosphate kinase: C3029_16670.

[Reaction sequence 3]
(1) IMP => Xanthosine 5'-phosphate. IMP + NAD+ + H2O <=> Xanthosine 5'-phosphate + NADH + H+ (R01130, EC 1.1.1.205). Catalysed by IMP dehydrogenase: C3029_16620.
(2) Xanthosine 5'-phosphate => GMP. ATP + Xanthosine 5'-phosphate + Ammonia <=> AMP + Diphosphate + GMP (R01230, EC 6.3.5.2). Catalysed by GMP synthase (glutamine-hydrolysing): guaA (C3029_16615). Alternatively: ATP + Xanthosine 5'-phosphate + L-Glutamine + H2O <=> AMP + Diphosphate + GMP + L-Glutamate (R01231, EC 6.3.5.2). Catalysed by GMP synthase (glutamine-hydrolysing): guaA.
(3) GMP <=> GDP. ATP + GMP <=> ADP + GDP (R00332, EC 2.7.4.8). Catalysed by guanylate kinase: gmk (C3029_22370).
(4) GDP <=> GTP. ATP + GDP <=> ADP + GTP (R00330, EC 2.7.4.6). Catalysed by nucleoside-diphosphate kinase: C3029_16670.

[Reaction sequence 4]
(1) UMP <=> UDP. ATP + UMP <=> ADP + UDP (R00158, EC 2.7.4.22). Catalysed by uridylate kinase: C3029_04625.
(2) UDP <=> UTP. ATP + UDP <=> ADP + UTP (R00156, EC 2.7.4.6). Catalysed by nucleoside-diphosphate kinase: C3029_16670.
(3) UTP => CTP. ATP + UTP + Ammonia <=> ADP + Orthophosphate + CTP (R00571, EC 6.3.4.2). Catalysed by CTP synthase: pyrG (C3029_17835). Alternatively: ATP + UTP + L-Glutamine + H2O <=> ADP + Orthophosphate + CTP + L-Glutamate (R00573, EC 6.3.4.2). Catalysed by CTP synthase: pyrG.
(4) CTP <=> CDP. ATP + CDP <=> ADP + CTP (R00570, EC 2.7.4.6). Catalysed by nucleoside-diphosphate kinase: C3029_16670.

[Reaction sequence 5 (genes listed for only part of it)]
(1) AMP => IMP. Reaction R00181. No gene is listed for this step.
(2) IMP => Inosine. IMP + H2O <=> Inosine + Orthophosphate (R01126, EC 3.1.3.5, 3.1.3.-). Catalysed by 5'-nucleotidase: C3029_06980; 5'/3'-nucleotidase: surE (C3029_17685); 5'-nucleotidase / UDP-sugar diphosphatase: ushA (C3029_06010); GMP/IMP 5'-nucleotidase: C3029_21010.
(3) From the substrate of step 1: AMP => Adenosine. AMP + H2O <=> Adenosine + Orthophosphate (R00183, EC 3.1.3.5). Catalysed by 5'-nucleotidase: C3029_06980; 5'/3'-nucleotidase: surE; 5'-nucleotidase / UDP-sugar diphosphatase: ushA.
(4) Adenosine => Inosine. Adenosine + H2O <=> Inosine + Ammonia (R01560, EC 3.5.4.4). Catalysed by adenosine deaminase: C3029_12465; purine-nucleoside/S-methyl-5'-thioadenosine phosphorylase / adenosine deaminase: C3029_17090.
(5) Inosine <=> Hypoxanthine. Inosine + Orthophosphate <=> Hypoxanthine + alpha-D-Ribose 1-phosphate (R01863, EC 2.4.2.1). Catalysed by purine-nucleoside phosphorylase: deoD (C3029_03420); purine-nucleoside/S-methyl-5'-thioadenosine phosphorylase / adenosine deaminase: C3029_17090; purine/pyrimidine-nucleoside phosphorylase: C3029_05530.
(6) Hypoxanthine => Xanthine. Hypoxanthine + NAD+ + H2O <=> Xanthine + NADH + H+ (R01768, EC 1.17.1.4). Catalysed by xanthine dehydrogenase molybdenum-binding subunit: C3029_18260; xanthine dehydrogenase YagR molybdenum-binding subunit: C3029_05020; xanthine dehydrogenase YagS FAD-binding subunit: C3029_05025; xanthine dehydrogenase FAD-binding subunit: C3029_18265; xanthine dehydrogenase iron-sulfur-binding subunit: C3029_18270; xanthine dehydrogenase YagT iron-sulfur-binding subunit: C3029_05030.
(7) Xanthine => Urate. Xanthine + NAD+ + H2O <=> Urate + NADH + H+ (R02103, EC 1.17.1.4). Catalysed by xanthine dehydrogenase molybdenum-binding subunit: C3029_18260; xanthine dehydrogenase YagR molybdenum-binding subunit: C3029_05020; xanthine dehydrogenase YagS FAD-binding subunit: C3029_05025; xanthine dehydrogenase FAD-binding subunit: C3029_18265; xanthine dehydrogenase iron-sulfur-binding subunit: C3029_18270; xanthine dehydrogenase YagT iron-sulfur-binding subunit: C3029_05030.

[Reaction sequence 6]
(1) IMP => N6-(1,2-Dicarboxyethyl)-AMP. GTP + IMP + L-Aspartate <=> GDP + Orthophosphate + N6-(1,2-Dicarboxyethyl)-AMP (R01135, EC 6.3.4.4). Catalysed by adenylosuccinate synthase: C3029_02575.
(2) N6-(1,2-Dicarboxyethyl)-AMP => AMP. N6-(1,2-Dicarboxyethyl)-AMP <=> Fumarate + AMP (R01083, EC 4.3.2.2). Catalysed by adenylosuccinate lyase: C3029_10125.
(3) AMP <=> ADP. ATP + AMP <=> 2 ADP (R00127, EC 2.7.4.3). Catalysed by adenylate kinase: adk (C3029_05980).
(4) ADP <=> ATP. ATP + NDP <=> ADP + Nucleoside triphosphate (R00331, EC 2.7.4.6). Catalysed by nucleoside-diphosphate kinase: C3029_16670.

[Reaction sequence 7]
(1) GMP => Guanosine. GMP + H2O <=> Guanosine + Orthophosphate (R01227, EC 3.1.3.5, 3.1.3.-). Catalysed by 5'-nucleotidase: C3029_06980; 5'/3'-nucleotidase: surE; 5'-nucleotidase / UDP-sugar diphosphatase: ushA; GMP/IMP 5'-nucleotidase: C3029_21010.
(2) Guanosine <=> Guanine. Guanosine + Orthophosphate <=> Guanine + alpha-D-Ribose 1-phosphate (R02147, EC 2.4.2.1). Catalysed by purine-nucleoside phosphorylase: deoD; purine-nucleoside/S-methyl-5'-thioadenosine phosphorylase / adenosine deaminase: C3029_17090; purine/pyrimidine-nucleoside phosphorylase: C3029_05530.
(3) Guanine => Xanthine. Guanine + H2O <=> Xanthine + Ammonia (R01676, EC 3.5.4.3). Catalysed by guanine deaminase: C3029_18625.
(4) Xanthine => Urate. Reaction R02103 (C3029_18260, C3029_05020, C3029_05025, C3029_18265, C3029_18270, C3029_05030), as in step 7 of reaction sequence 5.

[Further reactions]
* AMP => Adenine. AMP + H2O <=> Adenine + D-Ribose 5-phosphate (R00182, EC 3.2.2.4). Catalysed by AMP nucleosidase: C3029_14105; pyrimidine/purine-5'-nucleotide nucleosidase: C3029_17915.
* Adenine <=> AMP. AMP + Diphosphate <=> Adenine + 5-Phospho-alpha-D-ribose 1-diphosphate (R00190, EC 2.4.2.7). Catalysed by adenine phosphoribosyltransferase: C3029_05955.
* Adenine => Hypoxanthine. Adenine + H2O <=> Hypoxanthine + Ammonia (R01244, EC 3.5.4.2). Catalysed by adenine deaminase: C3029_22565.
* Hypoxanthine => IMP. IMP + Diphosphate <=> Hypoxanthine + 5-Phospho-alpha-D-ribose 1-diphosphate (R01132, EC 2.4.2.8). Catalysed by hypoxanthine phosphoribosyltransferase: C3029_04375.
* GMP => IMP. IMP + Ammonia + NADP+ <=> GMP + NADPH + H+ (R01134, EC 1.7.1.7). Catalysed by GMP reductase: C3029_04270.
* dGTP => Deoxyguanosine. dGTP + H2O <=> Deoxyguanosine + Triphosphate (R01856, EC 3.1.5.1). Catalysed by dGTPase: dgt (C3029_04575).
* dGMP => Deoxyguanosine. dGMP + H2O <=> Deoxyguanosine + Orthophosphate (R01968, EC 3.1.3.5, 3.1.3.89). Catalysed by 5'-nucleotidase: C3029_06980; 5'/3'-nucleotidase: surE; 5'-deoxynucleotidase: C3029_15635; 5'-nucleotidase / UDP-sugar diphosphatase: ushA.
* Deoxyguanosine <=> Guanine. Deoxyguanosine + Orthophosphate <=> Guanine + 2-Deoxy-D-ribose 1-phosphate (R01969, EC 2.4.2.1). Catalysed by purine-nucleoside phosphorylase: deoD.
* Guanine => GMP. GMP + Diphosphate <=> Guanine + 5-Phospho-alpha-D-ribose 1-diphosphate (R01229, EC 2.4.2.22, 2.4.2.8). Catalysed by hypoxanthine phosphoribosyltransferase: C3029_04375; xanthine phosphoribosyltransferase: C3029_04970.
* dGMP <=> dGDP. ATP + dGMP <=> ADP + dGDP (R02090, EC 2.7.4.8). Catalysed by guanylate kinase: gmk.
* CMP => Cytosine. CMP + H2O <=> Cytosine + D-Ribose 5-phosphate (R00510, EC 3.2.2.10). Catalysed by pyrimidine/purine-5'-nucleotide nucleosidase: C3029_17915.
* Cytosine => Uracil. Cytosine + H2O <=> Uracil + Ammonia (R00974, EC 3.5.4.1). Catalysed by cytosine/creatinine deaminase: C3029_05280.
* Uracil => UMP. UMP + Diphosphate <=> Uracil + 5-Phospho-alpha-D-ribose 1-diphosphate (R00966, EC 2.4.2.9). Catalysed by uracil phosphoribosyltransferase: upp (C3029_16565).
* UMP => Uridine. UMP + H2O <=> Uridine + Orthophosphate (R00963, EC 3.1.3.5, 3.1.3.-). Catalysed by 5'-nucleotidase: C3029_06980; 5'/3'-nucleotidase: surE; pyrimidine 5'-nucleotidase: C3029_03480; 5'-nucleotidase / UDP-sugar diphosphatase: ushA.
* Uridine => UMP. ATP + Uridine <=> ADP + UMP (R00964, EC 2.7.1.48). Catalysed by uridine kinase: C3029_14500.
* UMP => Uracil. UMP + H2O <=> Uracil + D-Ribose 5-phosphate (R12955, EC 3.2.2.10). Catalysed by pyrimidine/purine-5'-nucleotide nucleosidase: C3029_17915.
* Uridine => UMP. GTP + Uridine <=> GDP + UMP (R00968, EC 2.7.1.48). Catalysed by uridine kinase: C3029_14500.
* Uridine => Uracil. Uridine + H2O <=> Uracil + D-Ribose (R01080, EC 3.2.2.8). Catalysed by pyrimidine-specific ribonucleoside hydrolase: rihA (C3029_06865); ribosylpyrimidine nucleosidase: rihB (C3029_14995); non-specific riboncleoside hydrolase: C3029_03890.
* Uridine <=> Uracil. Uridine + Orthophosphate <=> Uracil + alpha-D-Ribose 1-phosphate (R01876, EC 2.4.2.2, 2.4.2.3). Catalysed by uridine phosphorylase: C3029_00725; purine/pyrimidine-nucleoside phosphorylase: C3029_05530.
* CMP => Cytidine. CMP + H2O <=> Cytidine + Orthophosphate (R00511, EC 3.1.3.5, 3.1.3.-). Catalysed by 5'-nucleotidase: C3029_06980; 5'/3'-nucleotidase: surE; pyrimidine 5'-nucleotidase: C3029_03480; 5'-nucleotidase / UDP-sugar diphosphatase: ushA.
* Cytidine => CMP. ATP + Cytidine <=> ADP + CMP (R00513, EC 2.7.1.48). Catalysed by uridine kinase: C3029_14500.
* CMP <=> CDP. ATP + CMP <=> ADP + CDP (R00512, EC 2.7.4.25). Catalysed by CMP/dCMP kinase: cmk (C3029_08960).
* Cytidine => CMP. GTP + Cytidine <=> GDP + CMP (R00517, EC 2.7.1.48). Catalysed by uridine kinase: C3029_14500.
* Cytidine => Uridine. Cytidine + H2O <=> Uridine + Ammonia (R01878, EC 3.5.4.5). Catalysed by cytidine deaminase: C3029_14890.
* Cytidine => Cytosine. Cytidine + H2O <=> Cytosine + D-Ribose (R02137, EC 3.2.2.8). Catalysed by pyrimidine-specific ribonucleoside hydrolase: rihA; ribosylpyrimidine nucleosidase: rihB; non-specific riboncleoside hydrolase: C3029_03890.
* Cytidine <=> Cytosine. Cytidine + Orthophosphate <=> Cytosine + alpha-D-Ribose 1-phosphate (R02296, EC 2.4.2.2). Catalysed by purine/pyrimidine-nucleoside phosphorylase: C3029_05530.
* dCTP => dCMP. dCTP + H2O <=> dCMP + Diphosphate (R01668, EC 3.6.1.65). Catalysed by (d)CTP diphosphatase: C3029_13190.
* dUMP => dUDP. ATP + dUMP <=> ADP + dUDP (R02098, EC 2.7.4.9). Catalysed by dTMP kinase: C3029_09945.
* dUMP => Deoxyuridine. dUMP + H2O <=> Deoxyuridine + Orthophosphate (R02102, EC 3.1.3.5, 3.1.3.89, 3.1.3.-). Catalysed by 5'-nucleotidase: C3029_06980; 5'/3'-nucleotidase: surE; 5'-deoxynucleotidase: C3029_15635; pyrimidine 5'-nucleotidase: C3029_03480; 5'-nucleotidase / UDP-sugar diphosphatase: ushA.
* Deoxyuridine => dUMP. ATP + Deoxyuridine <=> ADP + dUMP (R02099, EC 2.7.1.21). Catalysed by thymidine kinase: C3029_10600.
* dCMP => Deoxycytidine. dCMP + H2O <=> Deoxycytidine + Orthophosphate (R01664, EC 3.1.3.5, 3.1.3.89, 3.1.3.-). Catalysed by 5'-nucleotidase: C3029_06980; 5'/3'-nucleotidase: surE; 5'-deoxynucleotidase: C3029_15635; pyrimidine 5'-nucleotidase: C3029_03480; 5'-nucleotidase / UDP-sugar diphosphatase: ushA.
* dCMP <=> dCDP. ATP + dCMP <=> ADP + dCDP (R01665, EC 2.7.4.25). Catalysed by CMP/dCMP kinase: cmk.
* Deoxycytidine => Deoxyuridine. Deoxycytidine + H2O <=> Deoxyuridine + Ammonia (R02485, EC 3.5.4.5). Catalysed by cytidine deaminase: C3029_14890.
* dCTP => dUTP. dCTP + H2O <=> dUTP + Ammonia (R02325, EC 3.5.4.13). Catalysed by dCTP deaminase: C3029_14495.
* dTMP => Thymidine. dTMP + H2O <=> Thymidine + Orthophosphate (R01569, EC 3.1.3.5, 3.1.3.89, 3.1.3.-). Catalysed by 5'-nucleotidase: C3029_06980; 5'/3'-nucleotidase: surE; 5'-deoxynucleotidase: C3029_15635; pyrimidine 5'-nucleotidase: C3029_03480; 5'-nucleotidase / UDP-sugar diphosphatase: ushA.
* Thymidine => dTMP. ATP + Thymidine <=> ADP + dTMP (R01567, EC 2.7.1.21). Catalysed by thymidine kinase: C3029_10600.
* dTMP => Thymine. dTMP + H2O <=> Thymine + 2-Deoxy-D-ribose 1-phosphate (R12956, EC 3.2.2.10). Catalysed by pyrimidine/purine-5'-nucleotide nucleosidase: C3029_17915.
* Thymidine <=> Thymine. Thymidine + Orthophosphate <=> Thymine + 2-Deoxy-D-ribose 1-phosphate (R01570, EC 2.4.2.2, 2.4.2.4). Catalysed by thymidine phosphorylase: C3029_03430; purine/pyrimidine-nucleoside phosphorylase: C3029_05530.
* dTTP => dTMP. dTTP + H2O <=> dTMP + Diphosphate (R11323, EC 3.6.1.9, 3.6.1.-). Catalysed by nucleoside triphosphate diphosphatase: mazG (C3029_17840); nucleoside triphosphate pyrophosphatase: C3029_20220.
* Inosine <=> IMP. ATP + Inosine <=> ADP + IMP (R01131, EC 2.7.1.73). Catalysed by inosine kinase: C3029_05995.
* Adenosine <=> Adenine. Adenosine + Orthophosphate <=> Adenine + alpha-D-Ribose 1-phosphate (R01561, EC 2.4.2.1). Catalysed by purine-nucleoside phosphorylase: deoD; purine-nucleoside/S-methyl-5'-thioadenosine phosphorylase / adenosine deaminase: C3029_17090; purine/pyrimidine-nucleoside phosphorylase: C3029_05530.
* Xanthine => Xanthosine 5'-phosphate. Xanthosine 5'-phosphate + Diphosphate <=> Xanthine + 5-Phospho-alpha-D-ribose 1-diphosphate (R02142, EC 2.4.2.22, 2.4.2.8). Catalysed by hypoxanthine phosphoribosyltransferase: C3029_04375; xanthine phosphoribosyltransferase: C3029_04970.
* Xanthosine 5'-phosphate => Xanthosine. Xanthosine 5'-phosphate + H2O <=> Xanthosine + Orthophosphate (R02719, EC 3.1.3.5). Catalysed by 5'-nucleotidase: C3029_06980; 5'/3'-nucleotidase: surE; 5'-nucleotidase / UDP-sugar diphosphatase: ushA.
* Xanthosine <=> Xanthine. Xanthosine + Orthophosphate <=> Xanthine + alpha-D-Ribose 1-phosphate (R02297, EC 2.4.2.1). Catalysed by purine-nucleoside phosphorylase: deoD; purine/pyrimidine-nucleoside phosphorylase: C3029_05530.
* ATP => AMP. ATP + H2O <=> AMP + Diphosphate (R00087, EC 3.6.1.9). Catalysed by nucleoside triphosphate diphosphatase: mazG.
* ATP => dATP. ATP + Formate <=> dATP + CO2 + H2O (R11634, EC 1.1.98.6). Catalysed by ribonucleoside-triphosphate reductase (formate): C3029_02890.
* GTP => GMP. GTP + H2O <=> GMP + Diphosphate (R00426, EC 3.6.1.9). Catalysed by nucleoside triphosphate diphosphatase: mazG.
* GTP => dGTP. GTP + Formate <=> dGTP + CO2 + H2O (R11633, EC 1.1.98.6). Catalysed by ribonucleoside-triphosphate reductase (formate): C3029_02890.
* UTP => UMP. UTP + H2O <=> UMP + Diphosphate (R00662, EC 3.6.1.9, 3.6.1.-). Catalysed by nucleoside triphosphate diphosphatase: mazG; nucleoside triphosphate pyrophosphatase: C3029_20220; UTP pyrophosphatase: C3029_19435.
* UTP => dUTP. UTP + Formate <=> dUTP + CO2 + H2O (R11635, EC 1.1.98.6). Catalysed by ribonucleoside-triphosphate reductase (formate): C3029_02890.
* CTP => CMP. CTP + H2O <=> CMP + Diphosphate (R00515, EC 3.6.1.65, 3.6.1.9, 3.6.1.-). Catalysed by nucleoside triphosphate diphosphatase: mazG; nucleoside triphosphate pyrophosphatase: C3029_20220; (d)CTP diphosphatase: C3029_13190.
* CTP => dCTP. CTP + Formate <=> dCTP + CO2 + H2O (R11636, EC 1.1.98.6). Catalysed by ribonucleoside-triphosphate reductase (formate): C3029_02890.
* Guanosine <=> GMP. ATP + Guanosine <=> ADP + GMP (R01228, EC 2.7.1.73). Catalysed by inosine kinase: C3029_05995.
* XTP => Xanthosine 5'-phosphate. XTP + H2O <=> Xanthosine 5'-phosphate + Diphosphate (R02720, EC 3.6.1.66). Catalysed by XTP/dITP diphosphohydrolase: C3029_18715.
* dIDP <=> dITP. ATP + dIDP <=> ADP + dITP (R03530, EC 2.7.4.6). Catalysed by nucleoside-diphosphate kinase: C3029_16670.
* dITP => 2'-Deoxyinosine 5'-phosphate. dITP + H2O <=> 2'-Deoxyinosine 5'-phosphate + Diphosphate (R03531, EC 3.6.1.66). Catalysed by XTP/dITP diphosphohydrolase: C3029_18715.
* 2'-Deoxyinosine 5'-phosphate => Deoxyinosine. 2'-Deoxyinosine 5'-phosphate + H2O <=> Deoxyinosine + Orthophosphate (R12958, EC 3.1.3.5, 3.1.3.89). Catalysed by 5'-nucleotidase: C3029_06980; 5'/3'-nucleotidase: surE; 5'-deoxynucleotidase: C3029_15635; 5'-nucleotidase / UDP-sugar diphosphatase: ushA.
* Deoxyinosine <=> Hypoxanthine. Deoxyinosine + Orthophosphate <=> Hypoxanthine + 2-Deoxy-D-ribose 1-phosphate (R02748, EC 2.4.2.1). Catalysed by purine-nucleoside phosphorylase: deoD.
* XTP => XDP. XTP + H2O <=> XDP + Orthophosphate (R12589, EC 3.6.1.73). Catalysed by inosine/xanthosine triphosphatase: yjjX (C3029_03365).
* ITP => IDP. ITP + H2O <=> IDP + Orthophosphate (R00719, EC 3.6.1.73). Catalysed by inosine/xanthosine triphosphatase: yjjX.
* IDP <=> ITP. ATP + IDP <=> ADP + ITP (R00722, EC 2.7.4.6). Catalysed by nucleoside-diphosphate kinase: C3029_16670.
* dAMP <=> dADP. ATP + dAMP <=> ADP + dADP (R01547, EC 2.7.4.3). Catalysed by adenylate kinase: adk.
* dAMP => Deoxyadenosine. dAMP + H2O <=> Deoxyadenosine + Orthophosphate (R02088, EC 3.1.3.5, 3.1.3.89). Catalysed by 5'-nucleotidase: C3029_06980; 5'/3'-nucleotidase: surE; 5'-deoxynucleotidase: C3029_15635; 5'-nucleotidase / UDP-sugar diphosphatase: ushA.
* Deoxyadenosine => Deoxyinosine. Deoxyadenosine + H2O <=> Deoxyinosine + Ammonia (R02556, EC 3.5.4.4). Catalysed by adenosine deaminase: C3029_12465.
* Deoxyadenosine <=> Adenine. Deoxyadenosine + Orthophosphate <=> Adenine + 2-Deoxy-D-ribose 1-phosphate (R02557, EC 2.4.2.1). Catalysed by purine-nucleoside phosphorylase: deoD.

This pathway is Nucleotide metabolism - Escherichia coli B C3029.
KEGG pathway ecob01232
Class: Pathway map

[Modules complete in this genome]
* Adenine ribonucleotide biosynthesis, IMP => ADP,ATP (M00049)
* Guanine ribonucleotide biosynthesis, IMP => GDP,GTP (M00050)
* Pyrimidine ribonucleotide biosynthesis, UMP => UDP/UTP,CDP/CTP (M00052)
* Deoxyribonucleotide biosynthesis, ADP/GDP/CDP/UDP => dATP/dGTP/dCTP/dUTP (M00053)
* Pyrimidine deoxyribonucleotide biosynthesis, UDP => dTTP (M00938)
* Guanine ribonucleotide degradation, GMP => Urate (M00959)
* Adenine ribonucleotide degradation, AMP => Urate (M00958)
